smallmodel (opencobra/cobratoolbox): Citric acid cycle
Organism: Homo sapiens
12 reactions and 23 genes.

1. Succinate Dehydrogenase (SUCD1m), EC 1.3.5.1
   Flavin adenine dinucleotide oxidized + Succinate <=> Flavin adenine dinucleotide reduced + Fumarate  (mitochondrion)
   Genes: SDHA and SDHD and SDHC and SDHB

2. Fumarase, Mitochondrial (FUMm), EC 4.2.1.2
   H2O + Fumarate <=> L-Malate  (mitochondrion)
   Genes: FH

3. Malate Dehydrogenase, Mitochondrial (MDHm), EC 1.1.1.299, 1.1.1.37
   Nicotinamide adenine dinucleotide + L-Malate <=> Nicotinamide adenine dinucleotide - reduced + Oxaloacetate  (mitochondrion)
   Genes: MDH2 or MDH1

4. Citrate Synthase (CSm), EC 2.3.3.1, 2.3.3.16, 2.3.3.3
   H2O + Acetyl-CoA + Oxaloacetate => Coenzyme A + Citrate  (mitochondrion)
   Genes: CS or CS

5. Aconitate Hydratase (ACONTm), EC 4.2.1.3
   Citrate <=> Isocitrate  (mitochondrion)
   Genes: ACO2 or ACO1

6. Isocitrate Dehydrogenase (NAD+) (ICDHxm), EC 1.1.1.286, 1.1.1.41
   Nicotinamide adenine dinucleotide + Isocitrate => 2-Oxoglutarate + Nicotinamide adenine dinucleotide - reduced + CO2  (mitochondrion)
   Genes: (IDH3G and IDH3B and IDH3A) or (IDH3B and IDH3G and IDH3A) or (IDH3B and IDH3G and IDH3A) or (IDH3B and IDH3G and IDH3A) or (IDH3G and IDH3A and IDH3B) or (IDH3G and IDH3A and IDH3B)

7. 2-Oxoglutarate Dehydrogenase (AKGDm), EC 1.2.1.52, 1.2.4.2, 1.8.1.4
   2-Oxoglutarate + Nicotinamide adenine dinucleotide + Coenzyme A => Nicotinamide adenine dinucleotide - reduced + CO2 + Succinyl-CoA  (mitochondrion)
   Genes: (OGDH and DLD and PDHX and DLST) or (OGDH and DLD and PDHX and DLST)

8. Succinate- Coenzyme A Ligase (GDP-Forming) (SUCOAS1m), EC 6.2.1.4
   Coenzyme A + GTP + Succinate <=> Phosphate + GDP + Succinyl-CoA  (mitochondrion)
   Genes: SUCLG1 and SUCLG2

9. Succinate- Coenzyme A Ligase (ADP-Forming) (SUCOASm), EC 6.2.1.5
   Coenzyme A + ATP + Succinate <=> ADP + Phosphate + Succinyl-CoA  (mitochondrion)
   Genes: SUCLG1 and SUCLA2

10. Isocitrate Dehydrogenase (NADP+) (ICDHyrm)
   Nicotinamide adenine dinucleotide phosphate + Isocitrate <=> Nicotinamide adenine dinucleotide phosphate - reduced + 2-Oxoglutarate + CO2  (mitochondrion)
   Genes: IDH2

11. L-Alanine:2-Oxoglutarate Aminotransferase (r0081)
   2-Oxoglutarate + L-Alanine <=> L-Glutamate + Pyruvate  (mitochondrion)
   Genes: GPT2 or GPT

12. Succinate:Ubiquinone Oxidoreductase (r0509)
   Ubiquinone-10 + Succinate => Ubiquinol-10 + Fumarate  (mitochondrion)
   Genes: SDHA and SDHB and SDHC and SDHD